Tepidimicrobiaceae_MAG_02_testmultiplegenomes (TheMEMOLab/SalmonMicrobialGenomeAtlas_SMGA), a genome-scale metabolic model of an organism or community that the file does not name: subsystems with one or two reactions

Pentose and glucuronate interconversions
- L-arabinitol + Nicotinamide adenine dinucleotide phosphate <=> L-arabinose + proton + Nicotinamide adenine dinucleotide phosphate - reduced in the cytosol. L-arabinitol:NADP oxidoreductase, encoded by Tepidimicrobiaceae_MAG_02__testmultiplegenomes.RAST.CDS.135.

Aminobenzoate degradation
- Benzamide + Water => benzoate + Ammonium in the cytosol. Acylamide aminohydrolase, encoded by Tepidimicrobiaceae_MAG_02__testmultiplegenomes.RAST.CDS.1134.

Nucleotide sugar metabolism
- dTTP + D-Glucose 1-phosphate + proton => dTDP-glucose(2-) + Diphosphate in the cytosol. Glucose-1-Phosphate Thymidylyltransferase (EC 2.7.7.24), encoded by Tepidimicrobiaceae_MAG_02__testmultiplegenomes.RAST.CDS.252.
- dTDP-glucose(2-) => dTDP-4-dehydro-6-deoxy-alpha-D-glucose(2-) + Water in the cytosol. DTDPglucose 4, 6-Dehydratase (EC 4.2.1.46), no gene assigned.

Miscellaneous
- Carbon dioxide + Water <=> proton + Bicarbonate in the cytosol. Carboxylic Acid Dissociation, no gene assigned.

Nitrogen metabolism
- Water + Nicotinamide adenine dinucleotide + Ammonium <=> 2 proton + Hydroxylamine + Nicotinamide adenine dinucleotide - reduced in the cytosol. NADH:hydroxylamine oxidoreductase, encoded by Tepidimicrobiaceae_MAG_02__testmultiplegenomes.RAST.CDS.664.

Tryptophan metabolism
- Coenzyme A + Oxidized ferredoxin + proton + Indolepyruvate <=> Carbon dioxide + Reduced ferredoxin + S-2-(indol-3-yl)acetyl-CoA in the cytosol. indolepyruvate ferredoxin oxidoreductase, encoded by (Tepidimicrobiaceae_MAG_02__testmultiplegenomes.RAST.CDS.1452 or Tepidimicrobiaceae_MAG_02__testmultiplegenomes.RAST.CDS.1010) or (Tepidimicrobiaceae_MAG_02__testmultiplegenomes.RAST.CDS.943 or Tepidimicrobiaceae_MAG_02__testmultiplegenomes.RAST.CDS.1451 or Tepidimicrobiaceae_MAG_02__testmultiplegenomes.RAST.CDS.1011).

Squalene and cholesterol synthesis
- Isopentenyl diphosphate <=> Dimethylallyl diphosphate in the cytosol. Isopentenyl-Diphosphate D-Isomerase (EC 5.3.3.2), encoded by Tepidimicrobiaceae_MAG_02__testmultiplegenomes.RAST.CDS.2361.

Starch and sucrose metabolism
- Acetyl-CoA + Maltose <=> Acetyl-maltose + Coenzyme A in the cytosol. maltose O-acetyltransferase (EC 2.3.1.79), encoded by Tepidimicrobiaceae_MAG_02__testmultiplegenomes.RAST.CDS.2688.

Valine, leucine, and isoleucine metabolism
- proton + (S)-methylmalonyl-CoA(5-) => Carbon dioxide + Propanoyl-CoA in the cytosol. Methylmalonyl Coenzyme A Decarboxylase (EC 4.1.1.41, 4.1.1.9), encoded by Tepidimicrobiaceae_MAG_02__testmultiplegenomes.RAST.CDS.1191.

Unassigned
- proton + Oxaloacetate => Carbon dioxide + Pyruvate in the cytosol. Oxaloacetate Decarboxylase (EC 1.1.1.38, 1.1.1.40, 4.1.1.3), encoded by Tepidimicrobiaceae_MAG_02__testmultiplegenomes.RAST.CDS.1302.

Oxidative phosphorylation
- Water + Diphosphate => proton + 2 hydrogenphosphate in the cytosol. Inorganic Diphosphatase (EC 3.6.1.1), no gene assigned.

Vitamin B6 metabolism
- ATP + Pyridoxal => ADP + proton + Pyridoxal 5-phosphate in the cytosol. Pyridoxal Kinase (EC 2.7.1.35), no gene assigned.
- Water + Pyridoxal 5-phosphate => hydrogenphosphate + Pyridoxal in the cytosol. Pyridoxal 5-Phosphate Phosphatase (EC 3.1.3.74), encoded by Tepidimicrobiaceae_MAG_02__testmultiplegenomes.RAST.CDS.970.

Lipoate metabolism
- ATP + Lipoate <=> lipoyl-AMP(1-) + Diphosphate in the cytosol. RE1944 (EC 2.7.7.63, 6.3.1.20), encoded by Tepidimicrobiaceae_MAG_02__testmultiplegenomes.RAST.CDS.1848 or Tepidimicrobiaceae_MAG_02__testmultiplegenomes.RAST.CDS.1330.

Selenoamino acid metabolism
- ATP + Water + selenomethionine => hydrogenphosphate + Diphosphate + Se-Adenosylselenomethionine in the cytosol. Selenomethionine Adenosyltransferase (EC 2.5.1.6), encoded by Tepidimicrobiaceae_MAG_02__testmultiplegenomes.RAST.CDS.2186.
- ATP + Water + Selenide => AMP + hydrogenphosphate + Selenophosphate in the cytosol. Selenophosphate Synthase (EC 2.7.9.3), encoded by Tepidimicrobiaceae_MAG_02__testmultiplegenomes.RAST.CDS.2788.

ROS detoxification
- 2 proton + 2 superoxide => Hydrogen peroxide + O2 in the cytosol. Superoxide Dismutase (EC 1.15.1.1), encoded by Tepidimicrobiaceae_MAG_02__testmultiplegenomes.RAST.CDS.1898.

Tetrahydrobiopterin metabolism
- 4a-hydroxytetrahydrobiopterin => 6,7-dihydrobiopterin + Water in the cytosol. Tetrahydrobiopterin-4A-Carbinolamine Dehydratase, encoded by Tepidimicrobiaceae_MAG_02__testmultiplegenomes.RAST.CDS.2620.

Others
- Water + Peptide-L-methionine + Oxidized thioredoxin <=> Peptide-L-methionine (R)-S-oxide + Reduced thioredoxin in the cytosol. Peptide-methionine thioredoxin-disulfide S-oxidoreductase, encoded by Tepidimicrobiaceae_MAG_02__testmultiplegenomes.RAST.CDS.2193 or Tepidimicrobiaceae_MAG_02__testmultiplegenomes.RAST.CDS.352.

CoA catabolism
- N-[(R)-pantothenoyl]-L-cysteinate + ATP <=> N-((R)-4-Phosphopantothenoyl)-L-cysteine + ADP + proton in the cytosol. ATP:Pantothenate 4-Phosphotransferase (EC 2.7.1.33), encoded by Tepidimicrobiaceae_MAG_02__testmultiplegenomes.RAST.CDS.1185.